2702.153 (emmamglass/Gardnerella_Pangenome): Purine metabolism
Organism: Gardnerella vaginalis
66 reactions and 72 genes.
The model file names no subsystems; reactions are grouped by the subsystem or pathway that their identifiers have in BiGG, VMH, KEGG or MetaCyc, so a group may be only a fragment of its pathway.
The model names genes by KEGG entries, such as son:SO_1689. These are probably homologs, not this organism's own genes.

reaction | equation | compartment | EC | gene rule | PMID
3.6.4.9-RXN | H2O + ATP → ADP + Phosphate + H+ | cytosol | 3.6.1.15, 3.6.1.3, 3.6.1.5 | son:SO_1689 or cfm:BJL90_02685 or aaxa:NCTC10138_00241 or opr:Ocepr_0567 or cmq:B840_02390 | -
APS:ATP adenylyltransferase | APS + ATP → Sulfate + AppppA + H+ | cytosol | 2.7.7.53 | cef:CE0265 | -
P1,P4-Bis(5'-Adenosyl)-Tetraphosphate Adenylohydrolase | H2O + AppppA ⇌ ATP + AMP + H+ | cytosol | 3.6.1.17, 3.6.1.61 | pas:Pars_2202 | -
ADP:ATP adenylyltransferase | ATP + ADP → Phosphate + H+ + AppppA | cytosol | 2.7.7.53 | cef:CE0265 | -
2'-Deoxyinosine-5'-triphosphate pyrophosphohydrolase | dITP + H2O → dIMP + PPi + 2 H+ | cytosol | 3.6.1.-, 3.6.1.19 | gva:HMPREF0424_0340 or cst:CLOST_0588 | -
GTP diphosphohydrolase (diphosphate-forming) | GTP + H2O → GMP + PPi + 2 H+ | cytosol | 3.6.1.19, 3.6.1.8 | gva:HMPREF0424_0340 or cst:CLOST_0588 | -
Guanylate Kinase | ATP + H+ + GMP ⇌ ADP + GDP | cytosol | 2.7.4.8 | gva:HMPREF0424_0915 | -
5'-AMP nucleotidase | H2O + GMP ⇌ Guanosine + Phosphate | cytosol | 3.1.3.5 | bana:BARAN1_0251 | -
Inosine 5'-triphosphate pyrophosphohydrolase | ITP + H2O → IMP + PPi + 2 H+ | cytosol | 3.6.1.-, 3.6.1.19, 3.6.1.8 | gva:HMPREF0424_0340 or cst:CLOST_0588 | -
ADENYLOSUCCINATE-SYNTHASE-RXN | GTP + L-Aspartate + IMP → Phosphate + GDP + 2 H+ + Adenylosuccinate | cytosol | 6.3.4.4 | gva:HMPREF0424_0115 | -
6-N-(1,2-dicarboxyethyl)AMP AMP-lyase | Adenylosuccinate ⇌ AMP + Fumarate | cytosol | 4.3.2.2 | gva:HMPREF0424_0707 or gvg:HMPREF0421_20644 | -
6-N-(1,2-Dicarboxyethyl)Amp Amp-Lyase | SAICAR ⇌ Fumarate + AICAR | cytosol | 4.3.2.2 | gva:HMPREF0424_0707 or gvg:HMPREF0421_20644 | -
10-Formyltetrahydrofolate:5'-phosphoribosyl-5-amino-4- | 10-Formyltetrahydrofolate + AICAR ⇌ FAICAR + Tetrahydrofolate | cytosol | 2.1.2.3 | gvh:HMPREF9231_0718 | -
Phosphoribosylglycinamide Formyltransferase | 10-Formyltetrahydrofolate + GAR ⇌ H+ + Tetrahydrofolate + N-Formyl-GAR | cytosol | 2.1.2.2 | gva:HMPREF0424_1029 | -
Phosphoribosylformylglycinamidine Synthase | N-Formyl-GAR + H2O + ATP + L-Glutamine → 5'-Phosphoribosylformylglycinamidine + ADP + Phosphate + L-Glutamate + H+ | cytosol | 6.3.5.3 | gva:HMPREF0424_1031 | -
Phosphoribosylformylglycinamidine Cyclo-Ligase | ATP + 5'-Phosphoribosylformylglycinamidine ⇌ ADP + Phosphate + H+ + AIR | cytosol | 6.3.3.1 | gva:HMPREF0424_1033 | -
5-Amino-1-(5-Phospho-D-Ribosyl)Imidazole:Carbon-Dioxide Ligase (Adp-Forming) | AIR + ATP + H2CO3 → 5-phosphoribosyl-5-carboxyaminoimidazole + ADP + Phosphate + 2 H+ | cytosol | 6.3.4.18 | gva:HMPREF0424_1039 | -
IMP 1,2-hydrolase (decyclizing) | FAICAR → H2O + IMP | cytosol | 2.1.2.3, 3.5.4.10 | gvh:HMPREF9231_0718 | -
IMP dehydrogenase | H2O + NAD + IMP ⇌ NADH + H+ + XMP | cytosol | 1.1.1.205 | gvg:HMPREF0421_20943 or gvh:HMPREF9231_0768 | -
Gmp Synthetase | ATP + NH3 + XMP → PPi + AMP + 3 H+ + GMP | cytosol | 6.3.4.1, 6.3.5.2 | gva:HMPREF0424_0626 | -
GMP synthase | H2O + ATP + L-Glutamine + XMP → PPi + AMP + L-Glutamate + 3 H+ + GMP | cytosol | 6.3.5.2 | gva:HMPREF0424_0626 | -
Xanthosine 5'-Phosphate Phosphohydrolase | H2O + XMP → Xanthosine + Phosphate | cytosol | 3.1.3.5 | bana:BARAN1_0251 | -
5'-AMP nucleotidase | H2O + IMP ⇌ Inosine + Phosphate | cytosol | 3.1.3.5, 3.1.3.99 | bana:BARAN1_0251 | -
Deoxyadenosine 5'-Triphosphate:Dna Deoxynucleotidyltransferase (Dna-Directed) | PPi → dATP | cytosol | 2.7.7.7 | gva:HMPREF0424_1271 or sphd:HY78_02190 or sti:Sthe_0940 or gva:HMPREF0424_0941 or hho:HydHO_0530 or gvg:HMPREF0421_21184 or gvh:HMPREF9231_0002 or gvg:HMPREF0421_20519 or gvh:HMPREF9231_0991 or sat:SYN_00163 or ptn:PTRA_a2433 or mrb:Mrub_2285 or gva:HMPREF0424_0126 | -
dATP:pyruvate 2-O-phosphotransferase | Phosphoenolpyruvate + H+ + dADP ⇌ Pyruvate + dATP | cytosol | 2.7.1.40 | gva:HMPREF0424_0607 | -
GTP:pyruvate 2-O-phosphotransferase | GDP + Phosphoenolpyruvate + H+ ⇌ Pyruvate + GTP | cytosol | 2.7.1.40 | gva:HMPREF0424_0607 | -
dATP:pyruvate O2-phosphotransferase | Phosphoenolpyruvate + H+ + dGDP ⇌ Pyruvate + dGTP | cytosol | 2.7.1.40 | gva:HMPREF0424_0607 | -
2'-Deoxyguanosine 5'-triphosphate diphosphohydrolase | dGTP + H2O → dGMP + PPi + 2 H+ | cytosol | 3.6.1.-, 3.6.1.19 | gva:HMPREF0424_0340 or cst:CLOST_0588 | -
Dgmp Phosphotransferase | ATP + H+ + dGMP ⇌ ADP + dGDP | cytosol | 2.7.4.12, 2.7.4.8 | gva:HMPREF0424_0915 | -
2'-Deoxyguanosine 5'-diphosphate:oxidized-thioredoxin | GDP + trdrd ⇌ dGDP + H2O + trdox | cytosol | 1.17.4.1 | gvg:HMPREF0421_21332 or jpo:G7058_09485 or naa:Nps_03390 or gva:HMPREF0424_0176 | -
2'-Deoxyadenosine 5'-diphosphate:oxidized-thioredoxin | ADP + trdrd ⇌ dADP + H2O + trdox | cytosol | 1.17.4.1 | gvg:HMPREF0421_21332 or jpo:G7058_09485 or naa:Nps_03390 or gva:HMPREF0424_0176 | -
Atp:Damp Phosphotransferase | ATP + H+ + dAMP ⇌ ADP + dADP | cytosol | 2.7.4.11, 2.7.4.3 | gva:HMPREF0424_0272 | -
2'-Deoxyguanosine 5'-monophosphate phosphohydrolase | H2O + dGMP → Phosphate + Deoxyguanosine | cytosol | 3.1.3.5 | bana:BARAN1_0251 | -
dGTP triphosphohydrolase | H2O + dGTP ⇌ Deoxyguanosine + Triphosphate + H+ | cytosol | 3.1.5.1 | gva:HMPREF0424_1051 | -
Deoxyguanosine 5'-Triphosphate:Dna Deoxynucleotidyltransferase (Dna-Directed) | PPi → dGTP | cytosol | 2.7.7.7 | gva:HMPREF0424_1271 or sphd:HY78_02190 or sti:Sthe_0940 or gva:HMPREF0424_0941 or hho:HydHO_0530 or gvg:HMPREF0421_21184 or gvh:HMPREF9231_0002 or gvg:HMPREF0421_20519 or gvh:HMPREF9231_0991 or sat:SYN_00163 or ptn:PTRA_a2433 or mrb:Mrub_2285 or gva:HMPREF0424_0126 | -
Polyribonucleotide:Phosphate Guanylyltransferase | Phosphate → GDP | cytosol | 2.7.7.8 | gvg:HMPREF0421_20335 or bang:BBAG_0289 | -
Polyribonucleotide:Phosphate Adenylyltransferase | Phosphate → ADP | cytosol | 2.7.7.8 | gvg:HMPREF0421_20335 or bang:BBAG_0289 | -
Sulfate Adenylyltransferase | PPi + APS → ATP + Sulfate | cytosol | 2.7.7.4 | rpe:RPE_1761 or pcay:FRD00_13355 or azt:TSH58p_03810 or pmob:HG718_01310 or abq:ABAZ39_06030 | -
Adenylylsulfate Kinase | ATP + APS ⇌ 3-phosphoadenylylsulfate + ADP + H+ | cytosol | 2.7.1.25 | rpe:RPE_1761 or pcay:FRD00_13355 or azt:TSH58p_03810 or pmob:HG718_01310 or abq:ABAZ39_06030 | -
Phosphoribosylaminoimidazole-Succinocarboxamide Synthetase | 5'-Phosphoribosyl-4-carboxy-5-aminoimidazole + ATP + L-Aspartate → SAICAR + ADP + Phosphate + 2 H+ | cytosol | 6.3.2.6 | gva:HMPREF0424_1030 | -
Diphosphate 5-Phospho-Alpha-D-Ribosyltransferase | Guanine + PRPP → PPi + H+ + GMP | cytosol | 2.4.2.22, 2.4.2.7, 2.4.2.8 | atm:ANT_00640 or syf:Synpcc7942_2454 or gva:HMPREF0424_0364 or gvg:HMPREF0421_20441 or gvg:HMPREF0421_20854 | -
1-(5'-Phosphoribosyl)-5-Amino-4-Imidazolecarboxamide:Pyrophosphate Phosphoribosyltransferase | 5-Amino-4-imidazolecarboxyamide + PRPP → AICAR + PPi + H+ | cytosol | 2.4.2.7 | atm:ANT_00640 or syf:Synpcc7942_2454 or gvg:HMPREF0421_20854 | -
5-carboxyamino-1-(5-phospho-D-ribosyl)imidazole carboxymutase | 5'-Phosphoribosyl-4-carboxy-5-aminoimidazole → 5-phosphoribosyl-5-carboxyaminoimidazole + H+ | cytosol | 5.4.99.18 | gva:HMPREF0424_1038 | -
Gtp Diphosphokinase | ATP + GTP ⇌ AMP + 2 H+ + Guanosine 5'-triphosphate,3'-diphosphate | cytosol | 2.7.6.5 | gvh:HMPREF9231_0928 or gvg:HMPREF0421_21112 | -
Guanosine-5'-Triphosphate,3'-Diphosphate Pyrophosphatase | Guanosine 5'-triphosphate,3'-diphosphate + H2O → Guanosine 3',5'-bis(diphosphate) + Phosphate + H+ | cytosol | 3.6.1.11, 3.6.1.40 | gvg:HMPREF0421_20721 | -
Guanosine-3',5'-bis(diphosphate) 3'-pyrophosphohydrolase | H2O + Guanosine 3',5'-bis(diphosphate) → PPi + GDP | cytosol | 3.1.7.2 | gvh:HMPREF9231_0928 | -
Adenylate Cyclase, Nucleus | ATP → cAMP + PPi + H+ | cytosol | 4.6.1.1 | aba:Acid345_2395 or arp:NIES39_A07050 or ter:Tery_3412 | -
Guanylate Cyclase, Nucleus | GTP → cGMP + PPi + H+ | cytosol | 4.6.1.1, 4.6.1.2 | aba:Acid345_2395 or arp:NIES39_A07050 or ter:Tery_3412 | -
Allantoinase | (S)-(+)-allantoin + H2O → Allantoate + H+ | cytosol | 3.5.2.5 | gva:HMPREF0424_0775 | -
Allantoate deiminase | H2O + 2 H+ + Allantoate ⇌ Ureidoglycine + CO2 + NH3 | cytosol | 3.5.3.9 | gva:HMPREF0424_0773 | -
Hypoxanthine Phosphoribosyltransferase | HYXN + PRPP → PPi + H+ + IMP | cytosol | 2.4.2.8 | gvg:HMPREF0421_20441 | -
AMP polynucleotidylexotransferase | PPi → ATP | cytosol | 2.7.7.19, 2.7.7.48, 2.7.7.6 | gvg:HMPREF0421_21208 or gvg:HMPREF0421_21258 or gvg:HMPREF0421_21209 or gva:HMPREF0424_0914 | -
Gtp:Rna Guanylyltransferase (Dna-Directed) | PPi → GTP | cytosol | 2.7.7.48, 2.7.7.6 | gvg:HMPREF0421_21208 or gvg:HMPREF0421_21258 or gvg:HMPREF0421_21209 or gva:HMPREF0424_0914 | -
P1,P4-Bis(5'-nucleosyl)-tetraphosphate nucleotidohydrolase | XppppX + H2O → H+ + XMP + XTP | cytosol | 3.6.1.17 | pas:Pars_2202 | -
XTP pyrophosphohydrolase | XTP + H2O → XMP + PPi + 2 H+ | cytosol | 3.6.1.-, 3.6.1.19, 3.6.1.66 | gva:HMPREF0424_0340 or cst:CLOST_0588 | -
Bis(5'-Nucleosyl)-Tetraphosphatase (Asymmetrical) | GppppG + H2O → GTP + H+ + GMP | cytosol | 3.6.1.17 | pas:Pars_2202 | -
Guanine Deaminase | H2O + H+ + Guanine → NH3 + XAN | cytosol | 3.5.4.3 | rru:Rru_A0650 | -
Xmp:Pyrophosphate Phosphoribosyltransferase | XAN + PRPP → PPi + H+ + XMP | cytosol | 2.4.2.22, 2.4.2.8 | gva:HMPREF0424_0364 or gvg:HMPREF0421_20441 | -
Glutamine Ribosylpyrophosphate 5-Phosphate Amidotransferase | H2O + L-Glutamine + PRPP → PPi + L-Glutamate + H+ + 5-Phosphoribosylamine | cytosol | 2.4.2.14 | gva:HMPREF0424_1032 | -
Phosphoribosylglycinamide Synthetase | 5-Phosphoribosylamine + ATP + Glycine → GAR + ADP + Phosphate + H+ | cytosol | 6.3.4.13 | gva:HMPREF0424_1034 | -
5'-Nucleotidase | H2O + AMP → Adenosine + Phosphate | cytosol | 3.1.3.5 | bana:BARAN1_0251 | -
Adenosine ribohydrolase | H2O + Adenosine ⇌ D-Ribose + Adenine | cytosol | 3.2.2.1, 3.2.2.7, 3.2.2.8 | - | -
ADENPRIBOSYLTRAN-RXN | Adenine + PRPP → PPi + AMP + H+ | cytosol | 2.4.2.7, 2.4.2.8 | atm:ANT_00640 or syf:Synpcc7942_2454 or gvg:HMPREF0421_20441 or gvg:HMPREF0421_20854 | -
Amp Phosphoribohydrolase | H2O + AMP ⇌ alpha-D-Ribose 5-phosphate + Adenine | cytosol | 3.2.2.4 | xpo:XPG1_2741 | -
2'-Deoxyadenosine 5'-monophosphate phosphohydrolase | dAMP + H2O → Deoxyadenosine + Phosphate | cytosol | 3.1.3.5 | bana:BARAN1_0251 | -
Adenylokinase | ATP + AMP + H+ ⇌ 2 ADP | cytosol | 2.7.4.3 | gva:HMPREF0424_0272 | -

Genes: gvg:HMPREF0421_20721, son:SO_1689, cfm:BJL90_02685, aaxa:NCTC10138_00241, opr:Ocepr_0567, cmq:B840_02390, cef:CE0265, gva:HMPREF0424_0340, cst:CLOST_0588, gva:HMPREF0424_1271, sphd:HY78_02190, sti:Sthe_0940, gva:HMPREF0424_0941, hho:HydHO_0530, gvg:HMPREF0421_21184, gvh:HMPREF9231_0002, gvg:HMPREF0421_20519, gvh:HMPREF9231_0991, sat:SYN_00163, ptn:PTRA_a2433, mrb:Mrub_2285, gva:HMPREF0424_0126, gvg:HMPREF0421_20335, bang:BBAG_0289, rpe:RPE_1761, pcay:FRD00_13355, azt:TSH58p_03810, pmob:HG718_01310, abq:ABAZ39_06030, gva:HMPREF0424_1030, atm:ANT_00640, syf:Synpcc7942_2454, gvg:HMPREF0421_20441, gvg:HMPREF0421_20854, gva:HMPREF0424_0364, gva:HMPREF0424_1038, gvh:HMPREF9231_0928, gvg:HMPREF0421_21112, gva:HMPREF0424_0707, gvg:HMPREF0421_20644, gvg:HMPREF0421_21332, jpo:G7058_09485, naa:Nps_03390, gva:HMPREF0424_0176, aba:Acid345_2395, arp:NIES39_A07050, ter:Tery_3412, gva:HMPREF0424_0115, gvg:HMPREF0421_20943, gvh:HMPREF9231_0768, gva:HMPREF0424_0775, gva:HMPREF0424_1039, gvg:HMPREF0421_21208, gvg:HMPREF0421_21258, gvg:HMPREF0421_21209, gva:HMPREF0424_0914, gva:HMPREF0424_0773, pas:Pars_2202, gva:HMPREF0424_1031, gvh:HMPREF9231_0718, rru:Rru_A0650, gva:HMPREF0424_1034, gva:HMPREF0424_1032, gva:HMPREF0424_0626, gva:HMPREF0424_0915, gva:HMPREF0424_1051, gva:HMPREF0424_1029, gva:HMPREF0424_0607, bana:BARAN1_0251, xpo:XPG1_2741, gva:HMPREF0424_1033, gva:HMPREF0424_0272